One subsystem of AGORA2 Salmonella enterica subsp enterica serovar Senftenberg str SS209, a genome-scale metabolic model of Salmonella enterica subsp enterica serovar Senftenberg str SS209, version 2.01: 10 reactions and 20 genes.

1. 2-dehydro-3-deoxy-6-phosphogalactonate aldolase, EC 4.1.2.21
   2-Dehydro-3-deoxy-D-galactonate 6-phosphate ⇌ Glyceraldehyde 3-phosphate + Pyruvate  (cytosol)
   Genes: SS209_RS12065
   MetaNetX MNXR55208

2. galactose-6-phosphate isomerase, EC 5.3.1.26
   6-Phospho-D-galactose ⇌ D-Tagatose 6-phosphate  (cytosol)
   Genes: SS209_RS17340 or WP_000151694.1
   MetaNetX MNXR55526

3. Galactitol-1-phosphate dehydrogenase, EC 1.1.1.251
   Galactitol 1-phosphate + NAD+ ⇌ H+ + NADH + D-Tagatose 6-phosphate  (cytosol)
   Genes: (WP_000866540.1 or WP_000844181.1 or SS209_RS24410 or SS209_RS24420 or SS209_RS26215 or WP_000869375.1) or (SS209_RS24420 or SS209_RS26215 or WP_000869375.1 or WP_000866540.1 or WP_000844181.1 or SS209_RS24410)
   MetaNetX MNXR2713

4. Galactokinase, EC 2.7.1.6
   ATP + D-Galactose → ADP + D-galactopyranose 1-phosphate + H+  (cytosol)
   Genes: SS209_RS28270 or WP_001049368.1
   MetaNetX MNXR32659

5. Galactose-1-Phosphate Uridylyltransferase, EC 2.7.7.10, 2.7.7.64
   D-galactopyranose 1-phosphate + H+ + UTP ⇌ Diphosphate + UDP-D-galactose(2-)  (cytosol)
   Genes: WP_000187473.1 or SS209_RS28265
   Rhea 14212; KEGG R00502; MetaNetX MNXR100014

6. UDPglucose 4-Epimerase, EC 5.1.3.2
   UDPglucose ⇌ UDP-D-galactose(2-)  (cytosol)
   Genes: WP_001265465.1 or SS209_RS28260
   KEGG R00291; MetaNetX MNXR105057

7. UDPglucose-Hexose-1-Phosphate Uridylyltransferase, EC 2.7.7.12
   D-galactopyranose 1-phosphate + UDPglucose ⇌ D-Glucose 1-phosphate + UDP-D-galactose(2-)  (cytosol)
   KEGG R00955; MetaNetX MNXR105090

8. UTP-Glucose-1-Phosphate Uridylyltransferase, EC 2.7.7.9
   D-Glucose 1-phosphate + H+ + UTP ⇌ Diphosphate + UDPglucose  (cytosol)
   Genes: SS209_RS25625 or WP_000729450.1 or SS209_RS20920 or WP_000981469.1
   MetaNetX MNXR69105

9. galactitol-1-phosphate:NAD+ oxidoreductase
   Galactitol 1-phosphate + NAD+ ⇌ L-Tagatose 6-phosphate + NADH  (cytosol)
   Genes: WP_000866540.1 or WP_000844181.1 or SS209_RS24410 or SS209_RS26215 or SS209_RS24420 or WP_000869375.1

10. 1,4-Lactone hydroxyacylhydrolase
   1,4-Lactone + H2O ⇌ 4-Hydroxyacid + H+  (cytosol)
   Genes: WP_000560523.1

Subsystem: Galactose metabolism